blankName (QuantitativeBiology/ai-hackathon-humangem): Sulfur metabolism
Organism: Homo sapiens
10 reactions and 10 genes.

reaction | equation | compartment | EC | gene rule | PMID
3-sulfino-L-alanine:2-oxoglutarate aminotransferase | 3-sulfinoalanine + AKG + H+ => 3-sulfinylpyruvic acid + glutamate | cytosol | 2.6.1.1 | GOT1 | -
MAR03851 | 3-sulfinylpyruvic acid + H2O => H+ + pyruvate + sulfite | cytosol | - | - | -
MAR03866 | 3-sulfinylpyruvic acid + H2O => H+ + pyruvate + sulfite | mitochondria | - | - | -
MAR03915 | SAM + THF => 5-methyl-THF + SAH | cytosol | 2.1.1.8 | HNMT | -
3'-phospho-5'-adenylyl sulfate 3'-phosphohydrolase | H2O + PAPS => adenylyl sulfate + Pi | cytosol | 3.1.3.7 | BPNT2 or BPNT1 | 10224133
MAR04188 | 2 H+ + 4 NADPH + PAPS => activated sulphur + 3 H2O + 4 NADP+ + PAP | cytosol | - | - | -
adenosine-3',5'-bisphosphate 3'-phosphohydrolase | H2O + PAP => AMP + Pi | cytosol | 3.1.3.7 | BPNT2 or BPNT1 | 10224133
S-adenosyl-L-methionine:sarcosine N-methyltransferase | dimethylglycine + H+ + SAH => SAM + sarcosine | cytosol | 1.5.8.4 | SARDH or DMGDH | -
MAR04840 | H2O + H2S2O3 => 2 H+ + H2S + sulfate | cytosol | 1.1.1.50 | - | -
MAR04842 | SAM => activated methyl group + SAH | cytosol | 1.2.1.5 | ALDH3B1 or ALDH3A1 or ALDH3B2 or ALDH1A3 | -